Organism: Homo sapiens
Category: Metabolic

## Summary
A triglyceride (TG, triacylglycerol, TAG, or triacylglyceride) is an ester derived from glycerol and three fatty acids. Triglycerides are the main constituents of body fat in humans and other animals, as well as vegetable fat. They are also present in the blood to enable the bidirectional transference of adipose fat and blood glucose from the liver, and are a major component of human skin oils. (Wikipedia) De novo biosynthesis of triglycerides is also known as the phosphatidic acid pathway, and it is mainly associated with the liver and adipose tissue. All membrane-localized enzymes are coloured dark green in the image. First, dihydroxyacetone phosphate (or glycerone phosphate) from glycolysis is used by the cytosolic enzyme glycerol-3-phosphate dehydrogenase [NAD(+)] to synthesize sn-glycerol 3-phosphate. Second, the mitochondrial outer membrane enzyme glycerol-3-phosphate acyltransferase esterifies an acyl-group to the sn-1 position of sn-glycerol 3-phosphate to form 1-acyl-sn-glycerol 3-phosphate (lysophosphatidic acid or LPA). The next three steps are localized to the endoplasmic reticulum membrane. The enzyme 1-acyl-sn-glycerol-3-phosphate acyltransferase converts LPA into phosphatidic acid (1,2-diacyl-sn-glycerol 3-phosphate) by esterifying an acyl-group to the sn-2 position of the glycerol backbone. Next, magnesium-dependent phosphatidate phosphatase catalyzes the conversion of phosphatidic acid into diacylglycerol. Last, the enzyme diacylglycerol O-acyltransferase synthesizes triacylglycerol from diacylglycerol and a fatty acyl-CoA.

## Reactions and transport
1. NADH + Dihydroxyacetone phosphate + Hydrogen Ion => NAD + Glycerol 3-phosphate; enzyme: Glycerol-3-phosphate dehydrogenase [NAD(+)], cytoplasmic (GPD1)
2. Isodocosanoyl-CoA + Glycerol 3-phosphate => Coenzyme A + LPA(i-22:0/0:0); enzyme: Glycerol-3-phosphate acyltransferase 1, mitochondrial (GPAM)
3. LPA(i-22:0/0:0) + Docosanoyl-CoA => Coenzyme A + PA(i-22:0/22:0); enzyme: 1-acyl-sn-glycerol-3-phosphate acyltransferase alpha (AGPAT1)
4. PA(i-22:0/22:0) + Water => Phosphate + DG(i-22:0/22:0/0:0); enzyme: Phosphatidate phosphatase LPIN1 (LPIN1)
5. Octanoyl-CoA + DG(i-22:0/22:0/0:0) => Coenzyme A + TG(i-22:0/22:0/8:0); enzyme: Diacylglycerol O-acyltransferase 1 (DGAT1)

## Linked pathways
Glycolysis via Dihydroxyacetone phosphate

## Proteins
Glycerol-3-phosphate acyltransferase 1, mitochondrial (GPAM, Q9HCL2); Glycerol-3-phosphate dehydrogenase [NAD(+)], cytoplasmic (GPD1, P21695); 1-acyl-sn-glycerol-3-phosphate acyltransferase alpha (AGPAT1, Q99943); Diacylglycerol O-acyltransferase 1 (DGAT1, O75907); Phosphatidate phosphatase LPIN1 (LPIN1, Q14693)

## Metabolites
Coenzyme A; DG(i-22:0/22:0/0:0); Dihydroxyacetone phosphate; Docosanoyl-CoA; Glycerol 3-phosphate; Hydrogen Ion; Isodocosanoyl-CoA; LPA(i-22:0/0:0); NAD; NADH; Octanoyl-CoA; PA(i-22:0/22:0); Phosphate; TG(i-22:0/22:0/8:0); Water

## References
PMID 18238778, PMID 21873652, PMID 16214399, PMID 8944226, PMID 24549054, PMID 7772607, PMID 14702039, PMID 17974005

Pathway: De Novo Triacylglycerol Biosynthesis TG(i-22:0/22:0/8:0) (SMP0041910, PW042814)